EMBL GEMs Ruminococcus albus 7 DSM 20455: Purine and Pyrimidine Biosynthesis
Organism: Ruminococcus albus 7 DSM 20455
22 reactions and 21 genes.
The model file names no subsystems; reactions are grouped by the subsystem or pathway that their identifiers have in BiGG, VMH, KEGG or MetaCyc, so a group may be only a fragment of its pathway.

1. Adenylosuccinate synthase (ADSS), EC 6.3.4.4
   L-Aspartate + GTP + IMP => N6-(1,2-Dicarboxyethyl)-AMP + GDP + 2 H+ + Phosphate  (cytosol)
   Genes: WP_013498428.1

2. Adenylsuccinate lyase (ADSL1r), EC 4.3.2.2
   N6-(1,2-Dicarboxyethyl)-AMP <=> AMP + Fumarate  (cytosol)
   Genes: WP_013499510.1

3. Adenylosuccinate lyase (ADSL2r), EC 4.3.2.2
   (S)-2-[5-Amino-1-(5-phospho-D-ribosyl)imidazole-4-carboxamido]succinate <=> 5-Amino-1-(5-Phospho-D-ribosyl)imidazole-4-carboxamide + Fumarate  (cytosol)
   Genes: WP_013499510.1

4. Phosphoribosylaminoimidazolecarboxamide formyltransferase (AICART), EC 2.1.2.3
   10-Formyltetrahydrofolate + 5-Amino-1-(5-Phospho-D-ribosyl)imidazole-4-carboxamide <=> 5-Formamido-1-(5-phospho-D-ribosyl)imidazole-4-carboxamide + 5,6,7,8-Tetrahydrofolate  (cytosol)
   Genes: WP_013497020.1

5. IMP cyclohydrolase (IMPC), EC 3.5.4.10
   H2O + IMP <=> 5-Formamido-1-(5-phospho-D-ribosyl)imidazole-4-carboxamide  (cytosol)
   Genes: WP_013497020.1

6. Phosphoribosylglycinamide formyltransferase (GARFT), EC 2.1.2.2
   10-Formyltetrahydrofolate + N1-(5-Phospho-D-ribosyl)glycinamide <=> N2-Formyl-N1-(5-phospho-D-ribosyl)glycinamide + H+ + 5,6,7,8-Tetrahydrofolate  (cytosol)
   Genes: WP_013497014.1

7. Phosphoribosylformylglycinamidine synthase (PRFGS), EC 6.3.5.3
   ATP + N2-Formyl-N1-(5-phospho-D-ribosyl)glycinamide + L-Glutamine + H2O => ADP + 2-(Formamido)-N1-(5-phospho-D-ribosyl)acetamidine + L-Glutamate + H+ + Phosphate  (cytosol)
   Genes: WP_013498402.1

8. Phosphoribosylaminoimidazole synthase (PRAIS), EC 6.3.3.1
   ATP + 2-(Formamido)-N1-(5-phospho-D-ribosyl)acetamidine => ADP + 5-amino-1-(5-phospho-D-ribosyl)imidazole + 2 H+ + Phosphate  (cytosol)
   Genes: WP_013497009.1

9. Aspartate carbamoyltransferase (ASPCT), EC 2.1.3.2
   L-Aspartate + Carbamoyl phosphate => N-Carbamoyl-L-aspartate + H+ + Phosphate  (cytosol)

10. Dihydroorotase (DHORTS), EC 3.5.2.3
   (S)-Dihydroorotate + H2O <=> N-Carbamoyl-L-aspartate + H+  (cytosol)
   Genes: WP_013499448.1

11. CTP synthase (glutamine) (CTPS2), EC 6.3.4.2
   ATP + L-Glutamine + H2O + UTP => ADP + CTP + L-Glutamate + 2 H+ + Phosphate  (cytosol)
   Genes: WP_028504368.1

12. Dihydroorotic acid (menaquinone-8) (DHORD5)
   (S)-Dihydroorotate + Menaquinone 8 => Menaquinol 8 + Orotate  (cytosol)
   Genes: WP_013499456.1 and WP_013499457.1

13. Orotate phosphoribosyltransferase (ORPT), EC 2.4.2.10
   Orotidine 5'-phosphate + Diphosphate <=> Orotate + 5-Phospho-alpha-D-ribose 1-diphosphate  (cytosol)
   Genes: WP_013498288.1

14. Glutamine phosphoribosyldiphosphate amidotransferase (GLUPRT), EC 2.4.2.14
   L-Glutamine + H2O + 5-Phospho-alpha-D-ribose 1-diphosphate => L-Glutamate + Diphosphate + 5-Phospho-beta-D-ribosylamine  (cytosol)
   Genes: WP_013483902.1 or WP_013499046.1

15. Phosphoribosylglycinamide synthase (PRAGSr), EC 6.3.4.13
   ATP + Glycine + 5-Phospho-beta-D-ribosylamine <=> ADP + N1-(5-Phospho-D-ribosyl)glycinamide + H+ + Phosphate  (cytosol)
   Genes: WP_013497016.1

16. GAR transformylase-T (GART), EC 2.1.2.-
   ATP + Formate + N1-(5-Phospho-D-ribosyl)glycinamide => ADP + N2-Formyl-N1-(5-phospho-D-ribosyl)glycinamide + H+ + Phosphate  (cytosol)
   Genes: WP_013497137.1 or WP_013497139.1

17. Dihydoorotic acid dehydrogenase  irreversible (DHORDi), EC 1.3.99.11
   (S)-Dihydroorotate + O2 => Hydrogen peroxide + Orotate  (cytosol)
   Genes: WP_013499456.1 and WP_013499457.1

18. IMP dehydrogenase (IMPD), EC 1.1.1.205
   H2O + IMP + Nicotinamide adenine dinucleotide => H+ + Nicotinamide adenine dinucleotide - reduced + Xanthosine 5'-phosphate  (cytosol)
   Genes: WP_013499772.1

19. GMP synthase (GMPS2), EC 6.3.5.2
   ATP + L-Glutamine + H2O + Xanthosine 5'-phosphate => AMP + L-Glutamate + GMP + 2 H+ + Diphosphate  (cytosol)
   Genes: WP_013498276.1

20. Guanylate kinase  GMPdATP (GK2), EC 2.7.4.8
   DATP + GMP <=> DADP + GDP  (cytosol)
   Genes: WP_013498470.1

21. Orotidine-5'-phosphate decarboxylase (OMPDC), EC 4.1.1.23
   H+ + Orotidine 5'-phosphate => CO2 + UMP  (cytosol)
   Genes: WP_013499452.1

22. Phosphoribosylaminoimidazolesuccinocarboxamide synthase (PRASCSi), EC 6.3.2.6
   5-amino-1-(5-phospho-D-ribosyl)imidazole-4-carboxylate + L-Aspartate + ATP => (S)-2-[5-Amino-1-(5-phospho-D-ribosyl)imidazole-4-carboxamido]succinate + ADP + H+ + Phosphate  (cytosol)
   Genes: WP_013497007.1